# Cardiolipin Biosynthesis CL(i-12:0/i-21:0/a-21:0/a-15:0) (SMP0054045, PW054953)

Organism: Homo sapiens
Category: Disease

## Description
Cardiolipin (CL) is an important component of the inner mitochondrial membrane where it constitutes about 20% of the total lipid composition. It is essential for the optimal function of numerous enzymes that are involved in mitochondrial energy metabolism. (Wikipedia) Cardiolipin biosynthesis occurs mainly in the mitochondria, but there also exists an alternative synthesis route for CDP-diacylglycerol that takes place in the endoplasmic reticulum. This second route may supplement this pathway. All membrane-localized enzymes are coloured dark green in the image. First, dihydroxyacetone phosphate (or glycerone phosphate) from glycolysis is used by the cytosolic enzyme glycerol-3-phosphate dehydrogenase [NAD(+)] to synthesize sn-glycerol 3-phosphate. Second, the mitochondrial outer membrane enzyme glycerol-3-phosphate acyltransferase esterifies an acyl-group to the sn-1 position of sn-glycerol 3-phosphate to form 1-acyl-sn-glycerol 3-phosphate (lysophosphatidic acid or LPA). Third, the enzyme 1-acyl-sn-glycerol-3-phosphate acyltransferase converts LPA into phosphatidic acid (PA or 1,2-diacyl-sn-glycerol 3-phosphate) by esterifying an acyl-group to the sn-2 position of the glycerol backbone. PA is then transferred to the inner mitochondrial membrane to continue cardiolipin synthesis. Fourth, magnesium-dependent phosphatidate cytidylyltransferase catalyzes the conversion of PA into CDP-diacylglycerol. Fifth, CDP-diacylglycerol--glycerol-3-phosphate 3-phosphatidyltransferase synthesizes phosphatidylglycerophosphate (PGP). Sixth, phosphatidylglycerophosphatase and protein-tyrosine phosphatase dephosphorylates PGP to form phosphatidylglycerol (PG). Last, cardiolipin synthase catalyzes the synthesis of cardiolipin by transferring a phosphatidyl group from a second CDP-diacylglycerol to PG. It requires a divalent metal cation cofactor. Newly synthesized cardiolipins undergo remodeling, a process carried out by the enzyme tafazzin. A mutated tafazzin gene disrupts this post-synthetic remodeling and causes Barth syndrome (BTHS), an X-linked human disease (PMID: 16973164). BTHS patients seem to lack acyl specificity and consequently, many potential cardiolipin species can exist (PMID: 16226238).

## Reactions and transport
1. NADH + Dihydroxyacetone phosphate + Hydrogen Ion => NAD + Glycerol 3-phosphate; catalyst: Glycerol-3-phosphate dehydrogenase [NAD(+)], cytoplasmic (GPD1)
2. Isododecanoyl-CoA + Glycerol 3-phosphate => Coenzyme A + LPA(i-12:0/0:0); catalyst: Glycerol-3-phosphate acyltransferase 1, mitochondrial (GPAM)
3. LPA(i-12:0/0:0) + Isoheneicosanoyl-CoA => Coenzyme A + PA(i-12:0/i-21:0); catalyst: 1-acyl-sn-glycerol-3-phosphate acyltransferase epsilon (AGPAT5)
4. Cytidine triphosphate + PA(i-12:0/i-21:0) => CDP-DG(i-12:0/i-21:0) + Pyrophosphate; catalyst: Phosphatidate cytidylyltransferase 2 (CDS2); EC 2.7.7.41
5. CDP-DG(i-12:0/i-21:0) + Glycerol 3-phosphate => Cytidine monophosphate + PGP(i-12:0/i-21:0); catalyst: CDP-diacylglycerol--glycerol-3-phosphate 3-phosphatidyltransferase, mitochondrial (PGS1); EC 2.7.8.5
6. Water + PGP(i-12:0/i-21:0) => Phosphate + PG(i-12:0/i-21:0); catalyst: Phosphatidylglycerophosphatase and protein-tyrosine phosphatase 1 (PTPMT1)
7. CDP-DG(a-21:0/a-15:0) + PG(i-12:0/i-21:0) => Cytidine monophosphate + CL(i-12:0/i-21:0/a-21:0/a-15:0); catalyst: Cardiolipin synthase (CRLS1)

## Linked pathways
Glycolysis via Dihydroxyacetone phosphate

## Proteins
Phosphatidate cytidylyltransferase 2 (CDS2, O95674); Cardiolipin synthase (CRLS1, Q9UJA2); CDP-diacylglycerol--glycerol-3-phosphate 3-phosphatidyltransferase, mitochondrial (PGS1, Q32NB8); Glycerol-3-phosphate acyltransferase 1, mitochondrial (GPAM, Q9HCL2); Glycerol-3-phosphate dehydrogenase [NAD(+)], cytoplasmic (GPD1, P21695); Phosphatidylglycerophosphatase and protein-tyrosine phosphatase 1 (PTPMT1, Q8WUK0); 1-acyl-sn-glycerol-3-phosphate acyltransferase epsilon (AGPAT5, Q9NUQ2)

## Metabolites
CDP-DG(a-21:0/a-15:0); CDP-DG(i-12:0/i-21:0); CL(i-12:0/i-21:0/a-21:0/a-15:0); Coenzyme A; Cytidine monophosphate; Cytidine triphosphate; Dihydroxyacetone phosphate; Glycerol 3-phosphate; Hydrogen Ion; Isododecanoyl-CoA; Isoheneicosanoyl-CoA; LPA(i-12:0/0:0); NAD; NADH; PA(i-12:0/i-21:0); PG(i-12:0/i-21:0); PGP(i-12:0/i-21:0); Phosphate; Pyrophosphate; Water

## References
PMID 16678169, PMID 21173190, PMID 22409430, PMID 18238778, PMID 16460752, PMID 24549054, PMID 7772607, PMID 14702039, PMID 17974005